Path2Models BMID000000141568: Toluene degradation
Organism: Gluconacetobacter diazotrophicus (strain ATCC 49037 / DSM 5601 / PAl5)
4 reactions and 5 genes.
The model assigns no subsystems; reactions are grouped by the KEGG pathway of their KEGG reaction, so a group may be only a fragment of its pathway. Arrows are two-way because the pipeline did not curate directions.

reaction | equation | compartment | EC | gene rule | PMID
dienelactone hydrolase | H2O + 3-Chloro-2-methyldienelactone <=> H(+) + 3-chloro-2-methyl-maleylacetate | intracellular | 3.1.1.45 | GDI_2054 or GDI_3255 | -
dienelactone hydrolase | H2O + 2-chloro-5-methyl-dienelactone <=> H(+) + 2-chloro-5-methyl-maleylacetate | intracellular | 3.1.1.-, 3.1.1.45 | GDI_2054 or GDI_3255 | -
Toluene,NADPH:oxogen oxidoreductase (3-hydroxylating) | H2O + 3-phenylphenol + NADP(+) <=> H(+) + dioxygen + NADPH + toluene | intracellular | 1.14.13.- | GDI_0803 | -
R05599 | H2O + (E)-2-benzylidenesuccinyl-CoA(5-) <=> 2-carboxymethyl-3-hydroxyphenylpropionyl-CoA | intracellular | 4.2.1.- | MetaCyc_GJPS_326_MONOMER or MetaCyc_GJPS_1265_MONOMER | -

Genes: GDI_2054, GDI_3255, GDI_0803, MetaCyc_GJPS_326_MONOMER, MetaCyc_GJPS_1265_MONOMER